One subsystem of 84112.437 (emmamglass/ProbioticsAndWomensHealth), a genome-scale metabolic model of Eggerthella lenta: 5 reactions and 9 genes.
The model file names no subsystems; reactions are grouped by the subsystem or pathway that their identifiers have in BiGG, VMH, KEGG or MetaCyc, so a group may be only a fragment of its pathway.
The model names genes by KEGG entries, such as ele:Elen_1838. These are probably homologs, not this organism's own genes.

- 3-Aminopropanal + H2O + NAD <-> beta-Alanine + NADH + 2 H+ in the cytosol. 3-aminopropanal:NAD+ oxidoreductase (EC 1.2.1.-, 1.2.1.19, 1.2.1.3), encoded by ele:Elen_1838 or ele:Elen_2479.
- Pantoate + ATP + beta-Alanine -> PPi + AMP + 2 H+ + PAN in the cytosol. Pantoate:Beta-Alanine Ligase (Amp-Forming) (EC 6.3.2.1), encoded by euc:EC1_20080.
- L-Aspartate + H+ -> beta-Alanine + CO2 in the cytosol. L-Aspartate 1-Carboxy-Lyase (Beta-Alanine-Forming) (EC 4.1.1.11, 4.1.1.15), encoded by gpa:GPA_26020.
- 3-Hydroxypropanoyl-CoA <-> H2O + Acrylyl-CoA in the cytosol. 3-Hydroxypropionyl-CoA hydro-lyase (EC 4.2.1.116, 4.2.1.17), encoded by aoi:AORI_2198.
- Acrylyl-CoA + FADH2 -> FAD + Propionyl-CoA in the cytosol. Propanoyl-Coa:(Acceptor) 2,3-Oxidoreductase (EC 1.3.99.3), encoded by bts:Btus_1728 or dgi:Desgi_4674 or mye:AB431_21785 or salr:FQU85_01460.

Genes: ele:Elen_1838, ele:Elen_2479, gpa:GPA_26020, bts:Btus_1728, dgi:Desgi_4674, mye:AB431_21785, salr:FQU85_01460, aoi:AORI_2198, euc:EC1_20080

Subsystem: beta-Alanine metabolism